One subsystem of target_model_Cluster24_t1pks (kaist-sbml/gem), a genome-scale metabolic model of an organism or community that the file does not name: 11 reactions and 17 genes.

- H2O + Cys-Gly -> L-Cysteine + Glycine in the cytoplasm. alanyl aminopeptidase (cys-gly) (EC 3.4.11.1, 3.4.11.2, 3.4.11.23), encoded by XNR_RS21305 or XNR_RS24085 or XNR_RS21330 or XNR_RS21305 or XNR_RS24085 or XNR_RS21330.
- L-Cysteine + H2O -> Hydrogen sulfide + Ammonium + Pyruvate in the cytoplasm. Cysteine Desulfhydrase (EC 4.4.1.1, 4.4.1.28, 4.4.1.8), encoded by XNR_RS15865 or XNR_RS19985 or XNR_RS14625.
- Hydrogen sulfide + O-Acetyl-L-serine -> H+ + L-Cysteine + Acetate in the cytoplasm. cysteine synthase (EC 2.5.1.47, 2.5.1.65), encoded by SCO0992 or XNR_RS00325.
- L-Homocysteine + L-Serine -> H2O + L-Cystathionine in the cytoplasm. cystathionine beta-synthase (EC 4.2.1.22), encoded by XNR_RS08850 or XNR_RS09845.
- L-Cystathionine + H2O -> 2-Oxobutanoate + Ammonium + L-Cysteine in the cytoplasm. cystathionine g-lyase (EC 4.4.1.1), encoded by XNR_RS19985 or XNR_RS14625.
- ATP + GTP + Sulfate + H2O -> Adenosine 5'-phosphosulfate + GDP + Phosphate + Diphosphate in the cytoplasm. Sulfate adenyltransferase (EC 2.7.7.4), encoded by XNR_RS03525 and XNR_RS03520.
- ATP + Adenosine 5'-phosphosulfate -> 3'-Phosphoadenylyl sulfate + H+ + ADP in the cytoplasm. adenylyl-sulfate kinase (EC 2.7.1.25), encoded by XNR_RS03515.
- Reduced thioredoxin + 3'-Phosphoadenylyl sulfate -> Sulfite + Oxidized thioredoxin + 2 H+ + Adenosine 3',5'-bisphosphate in the cytoplasm. phosphoadenylyl-sulfate reductase (thioredoxin) (EC 1.8.4.8), encoded by (XNR_RS28145 and XNR_RS03510) or XNR_RS14865 or XNR_RS14865.
- Adenosine 3',5'-bisphosphate + H2O -> Phosphate + AMP in the cytoplasm. 3',5'-bisphosphate nucleotidase (EC 3.1.3.7, 3.1.3.97), no gene assigned.
- Sulfite + 5 H+ + 3 NADPH -> 3 NADP+ + Hydrogen sulfide + 3 H2O in the cytoplasm. sulfite reductase (NADPH2), encoded by XNR_RS03500.
- 2 mycothiol (reduced) + 3'-Phosphoadenylyl sulfate -> mycothiol (oxidized - dimer) + Sulfite + 2 H+ + Adenosine 3',5'-bisphosphate in the cytoplasm. phosphoadenylyl-sulfate reductase (mycothiol), encoded by XNR_RS03510.

Genes: XNR_RS03515, XNR_RS21305, XNR_RS24085, XNR_RS21330, XNR_RS15865, XNR_RS19985, XNR_RS14625, SCO0992, XNR_RS00325, XNR_RS08850, XNR_RS09845, XNR_RS28145, XNR_RS03510, XNR_RS14865, XNR_RS03525, XNR_RS03520, XNR_RS03500

Subsystem: Cysteine Metabolism